Mitochondrial transport - diffusion / artificial in Homo sapiens
Subsystem of S1SBMLmodel (MolecularBioinformatics/NAD-GSMM), a genome-scale metabolic model of Homo sapiens. It holds 11 reactions.

1. CO2tm CO2 transport (diffusion), mitochondrial (CO2tm)
   CO2 [unknownCompartment1] <=> CO2 [unknownCompartment2]

2. H2Otm H2O transport, mitochondrial (H2Otm)
   H2O [unknownCompartment1] <=> H2O [unknownCompartment2]

3. O2tm O2 transport (diffusion) (O2tm)
   Oxygen [unknownCompartment1] <=> Oxygen [unknownCompartment2]

4. GLYCtm glycerol transport (GLYCtm)
   Glycerol [unknownCompartment1] <=> Glycerol [unknownCompartment2]

5. CYANtm Cyanide transport via diffusion (CYANtm)
   Cyanide ion [unknownCompartment1] <=> Cyanide ion [unknownCompartment2]

6. TCYNTtmB MitoCore Thiocyanate transport via diffusion (mitochondrial) (TCYNTtmB_MitoCore)
   0.82 Proton Motive Force [unknownCompartment1] + Thiocyanate [unknownCompartment2] <=> 0.82 Proton Motive Force [unknownCompartment2] + Thiocyanate [unknownCompartment1]

7. PCREATtmdiffirB MitoCore Phosphocreatine transport to/from mitochondria (PCREATtmdiffirB_MitoCore)
   0.82 Proton Motive Force [unknownCompartment1] + Phosphocreatine [unknownCompartment2] <=> 0.82 Proton Motive Force [unknownCompartment2] + Phosphocreatine [unknownCompartment1]

8. r0838B MitoCore Ammonia free diffusion (r0838B_MitoCore)
   0.82 Proton Motive Force [unknownCompartment1] + Ammonia [unknownCompartment1] <=> 0.82 Proton Motive Force [unknownCompartment2] + Ammonia [unknownCompartment2]

9. CREATtmdiffir Creatine transport to/from mitochondria (CREATtmdiffir)
   Creatine [unknownCompartment1] <=> Creatine [unknownCompartment2]

10. r0941 Bicarbonate diffusion (r0941)
   HCO3- [unknownCompartment1] <=> HCO3- [unknownCompartment2]

11. Biomasst MitoCore Biomass pseudo transport (Biomasst_MitoCore)
   Biomass [unknownCompartment1] <=> Biomass [unknownCompartment2]